# Base excision repair - Gluconobacter oxydans 621H
KEGG pathway gox03410
Organism: Gluconobacter oxydans 621H (Prokaryotes > Bacteria > Alphaproteobacteria > Gluconobacter)
The steps and any description are KEGG's general ones. This genome's genes are matched to them by orthology.
Class: Genetic Information Processing > Replication and repair

Base excision repair (BER) is the predominant DNA damage repair pathway for the processing of small base lesions, derived from oxidation and alkylation damages. BER is normally defined as DNA repair initiated by lesion-specific DNA glycosylases and completed by either of the two sub-pathways: short-patch BER where only one nucleotide is replaced and long-patch BER where 2-13 nucleotides are replaced. Each sub-pathway of BER relies on the formation of protein complexes that assemble at the site of the DNA lesion and facilitate repair in a coordinated fashion. This process of complex formation appears to provide an increase in specificity and efficiency to the BER pathway, thereby facilitating the maintenance of genome integrity by preventing the accumulation of highly toxic repair intermediates.

## Genes
GOX1274: Endonuclease III [K10773; EC 3.2.2.-, 4.2.99.18]
GOX1084: A/G-specific adenine DNA glycosylase [K03575; EC 3.2.2.31]
GOX2500: Formamidopyrimidine-DNA glycosylase [K10563; EC 3.2.2.23, 4.2.99.18]
GOX0961: DNA-3-methyladenine glycosylase [K01247; EC 3.2.2.21]
GOX0785: DNA polymerase related protein [K21929; EC 3.2.2.27]
GOX0136: DNA polymerase related protein [K21929; EC 3.2.2.27]
GOX1562: Bacteriophage-type DNA polymerase [K21929; EC 3.2.2.27]
GOX1804: Hypothetical protein [K21929; EC 3.2.2.27]
GOX1750: Exodeoxyribonuclease III [K01142; EC 3.1.11.2]
GOX2271: Exodeoxyribonuclease III [K01142; EC 3.1.11.2]
GOX1724: DNA polymerase I [K02335; EC 2.7.7.7]
GOX1515: Single-stranded-DNA-specific exonuclease RecJ [K07462; EC 3.1.-.-]
GOX0168: NAD-dependent DNA ligase [K01972; EC 6.5.1.2]
